Starch and sucrose metabolism in Erysipelotrichaceae bacterium
Subsystem of Erysipelotrichaceae bacterium 5_2_54FAA (cgj-tang/MAMBO_MCMC_run), a genome-scale metabolic model of Erysipelotrichaceae bacterium. It holds 7 reactions and 7 genes.
The model file names no subsystems; reactions are grouped by the subsystem or pathway that their identifiers have in BiGG, VMH, KEGG or MetaCyc, so a group may be only a fragment of its pathway.

- cellobiose + Water -> 2 D-glucose in the cytosol. 1,4-beta-D-Glucan glucohydrolase (EC 3.2.1.21), encoded by 0000000.0.peg.124 [g112] or 0000000.0.peg.2090 [g113] or 0000000.0.peg.38 [g19].
- Water + alpha-Methyl-D-glucoside <-> D-glucose + methanol in the cytosol. beta-glucosidase (methyl-alpha-D-glucoside) (EC 3.2.1.21), encoded by 0000000.0.peg.124 [g112] or 0000000.0.peg.2090 [g113] or 0000000.0.peg.38 [g19].
- Water + beta-Methylglucoside <-> D-glucose + methanol in the cytosol. beta-glucosidase (EC 3.2.1.21), encoded by 0000000.0.peg.124 [g112] or 0000000.0.peg.2090 [g113] or 0000000.0.peg.38 [g19].
- cellobiose + Water <-> 2 beta D-glucose in the cytosol. 1,4-beta-D-Glucan glucohydrolase, reversible (EC 3.2.1.21), encoded by 0000000.0.peg.124 [g112] or 0000000.0.peg.2090 [g113] or 0000000.0.peg.38 [g19].
- Glycogen + proton + hydrogenphosphate <-> D-Glucose 1-phosphate + glycogen(n-1) in the cytosol. Glycogen phosphorylase (EC 2.4.1.1), encoded by 0000000.0.peg.2352 [g255] or 0000000.0.peg.663 [g256].
- Water + Maltose -> 2 D-glucose in the cytosol. alpha-glucosidase (EC 3.2.1.20), encoded by 0000000.0.peg.600 [g327].
- Water + Maltose 6-phosphate -> D-Glucose 6-phosphate + D-glucose in the cytosol. maltose-6-phosphate hydrolase (EC 3.2.1.122), encoded by 0000000.0.peg.1985 [g328].

Genes: 0000000.0.peg.124, 0000000.0.peg.2090, 0000000.0.peg.38, 0000000.0.peg.2352, 0000000.0.peg.663, 0000000.0.peg.600, 0000000.0.peg.1985